bg11-EX_photon_e:478.046-treatment_7h_40.5Context_Model (extrevaro/e-merlin): Cysteine Metabolism
Organism: an organism or community that the file does not name
6 reactions and 7 genes.
The model file names no subsystems; reactions are grouped by the subsystem or pathway that their identifiers have in BiGG, VMH, KEGG or MetaCyc, so a group may be only a fragment of its pathway.

1. Adenylyl-sulfate kinase (ADSK), EC 2.7.1.25
   ATP C10H12N5O13P3 + Adenosine 5'-phosphosulfate => ADP C10H12N5O10P2 + H+ + 3'-Phosphoadenylyl sulfate  (cytosol)
   Genes: SGL_RS03840

2. Phosphoadenylyl-sulfate reductase (thioredoxin) (PAPSR), EC 1.8.4.8
   3'-Phosphoadenylyl sulfate + Reduced thioredoxin => 2 H+ + Adenosine 3',5'-bisphosphate + Sulfite + Oxidized thioredoxin  (cytosol)
   Genes: SGL_RS03060

3. 3',5'-bisphosphate nucleotidase (BPNT), EC 3.1.3.7, 3.1.3.97
   H2O + Adenosine 3',5'-bisphosphate => Phosphate + AMP C10H12N5O7P  (cytosol)
   Genes: SGL_RS16880

4. Serine O-acetyltransferase (SERAT), EC 2.3.1.30
   Acetyl-CoA + L-Serine => CoA + O-Acetyl-L-serine  (cytosol)
   Genes: SGL_RS10115

5. Cysteine synthase (CYSS), EC 2.5.1.47, 2.5.1.65
   O-Acetyl-L-serine + Hydrogen sulfide => H+ + Acetate + L-Cysteine  (cytosol)
   Genes: SGL_RS02310 or SGL_RS06370

6. Cysteine transaminase (CYSTA), EC 2.6.1.1, 2.6.1.3
   2-Oxoglutarate + L-Cysteine <=> L-Glutamate + Mercaptopyruvate  (cytosol)
   Genes: SGL_RS13785

Genes: SGL_RS03840, SGL_RS13785, SGL_RS02310, SGL_RS06370, SGL_RS03060, SGL_RS10115, SGL_RS16880